BiGGr 562_19211: Lipopolysaccharide Biosynthesis / Recycling
Organism: Escherichia coli (genome 562.19211)
22 reactions and 23 genes.
The model file names no subsystems; reactions are grouped by the subsystem or pathway that their identifiers have in BiGG, VMH, KEGG or MetaCyc, so a group may be only a fragment of its pathway.

1. Tetraacyldisaccharide 4'kinase, EC 2.7.1.130
   ATP(4-) + 2,3,2',3'-tetrakis(3-hydroxytetradecanoyl)-alpha-D-glucosaminyl-1,6-beta-D-glucosamine 1-phosphate(2-) => ADP(3-) + hydron + lipid IVA(4-)  (cytosol)
   Genes: DFKJHPJM_02756

2. D-glycero-D-manno-hepose 1-phosphate adenyltransferase, EC 2.7.7.70
   ATP(4-) + D-glycero-beta-D-manno-heptose 1-phosphate(2-) + hydron => ADP-D-glycero-beta-D-manno-heptose(2-) + diphosphate(3-)  (cytosol)
   Genes: DFKJHPJM_00689

3. ADP-D-glycero-D-manno-heptose epimerase, EC 5.1.3.20
   ADP-D-glycero-beta-D-manno-heptose(2-) => ADP-L-glycero-beta-D-manno-heptose(2-)  (cytosol)
   Genes: DFKJHPJM_00128

4. heptosyltransferase I (LPS core synthesis), EC 2.4
   ADP-L-glycero-beta-D-manno-heptose(2-) + (Kdo)2-lipid A(6-) (E. coli) => ADP(3-) + hydron + heptosyl-(KDO)2-lipid A(6-)  (cytosol)
   Genes: DFKJHPJM_00126

5. 3-deoxy-D-manno-octulosonic acid transferase, EC 2.4.99.12
   CMP-3-deoxy-beta-D-manno-octulosonate(2-) + lipid IVA(4-) => cytidine 5'-monophosphate(2-) + hydron + (KDO)-lipid IVA(5-)  (cytosol)
   Genes: DFKJHPJM_00114

6. 3-deoxy-D-manno-octulosonic acid transferase, EC 2.4.99.13
   CMP-3-deoxy-beta-D-manno-octulosonate(2-) + (KDO)-lipid IVA(5-) => cytidine 5'-monophosphate(2-) + hydron + (KDO)2-lipid IVA(6-)  (cytosol)
   Genes: DFKJHPJM_00114

7. sedoheptulose 7-phosphate isomerase, EC 5.3.1.28
   sedoheptulose 7-phosphate(2-) => D-glycero-D-manno-heptose 7-phosphate(2-)  (cytosol)
   Genes: DFKJHPJM_03511

8. D-glycero-D-manno-heptose 7-phosphate kinase
   ATP(4-) + D-glycero-D-manno-heptose 7-phosphate(2-) => ADP(3-) + D-glycero-beta-D-manno-heptose 1,7-bisphosphate(4-) + hydron  (cytosol)
   Genes: DFKJHPJM_00689

9. D-glycero-D-manno-heptose 1,7-bisphosphate phosphatase
   D-glycero-beta-D-manno-heptose 1,7-bisphosphate(4-) + water => D-glycero-beta-D-manno-heptose 1-phosphate(2-) + hydrogenphosphate  (cytosol)
   Genes: DFKJHPJM_03555

10. 3-deoxy -D-manno-octulosonic -acid 8-phosphate synthase, EC 2.5.1.55
   aldehydo-D-arabinose 5-phosphate(2-) + water + phosphonatoenolpyruvate => 3-deoxy-alpha-D-manno-2-octulosonate-8-phosphate(3-) + hydrogenphosphate  (cytosol)
   Genes: DFKJHPJM_02481

11. 3-deoxy-manno-octulosonate-8-phosphatase, EC 3.1.3.45
   water + 3-deoxy-alpha-D-manno-2-octulosonate-8-phosphate(3-) => 3-deoxy-alpha-D-manno-oct-2-ulosonate + hydrogenphosphate  (cytosol)
   Genes: DFKJHPJM_00540

12. 3-deoxy-manno-octulosonate cytidylyltransferase, EC 2.7.7.38
   CTP(4-) + 3-deoxy-alpha-D-manno-oct-2-ulosonate => CMP-3-deoxy-beta-D-manno-octulosonate(2-) + diphosphate(3-)  (cytosol)
   Genes: DFKJHPJM_02753

13. UDP-3-O-acetylglucosamine deacetylase, EC 3.5.1.108
   water + UDP-3-O-[(3R)-3-hydroxytetradecanoyl]-N-acetylglucosamine(2-) => acetate + UDP-3-O-[(3R)-3-hydroxytetradecanoyl]-alpha-D-glucosamine(1-)  (cytosol)
   Genes: DFKJHPJM_03662

14. lipid A transport via ABC system (periplasm)
   ATP(4-) [cytosol] + water [cytosol] + (Kdo)2-lipid A(6-) (E. coli) [cytosol] => ADP(3-) [cytosol] + hydron [cytosol] + (Kdo)2-lipid A(6-) (E. coli) [periplasm] + hydrogenphosphate [cytosol]
   Genes: DFKJHPJM_02757

15. lipid A transport via ABC system (periplasm to extracellular)
   ATP(4-) [cytosol] + water [cytosol] + (Kdo)2-lipid A(6-) (E. coli) [periplasm] => ADP(3-) [cytosol] + hydron [cytosol] + (Kdo)2-lipid A(6-) (E. coli) [extracellular space] + hydrogenphosphate [cytosol]
   Genes: DFKJHPJM_03919 and DFKJHPJM_03920 and DFKJHPJM_00539 and DFKJHPJM_00537 and DFKJHPJM_00538 and DFKJHPJM_03702 and DFKJHPJM_03075

16. enterobacterial common antigen transferase (flippase, cytoplasm to periplasm)
   alpha-D-FucNAc4-(1->4)-beta-D-ManNAcA-(1->4)-D-GlcNAc-undecaprenyl diphosphate(3-) [cytosol] => alpha-D-FucNAc4-(1->4)-beta-D-ManNAcA-(1->4)-D-GlcNAc-undecaprenyl diphosphate(3-) [periplasm]
   Genes: DFKJHPJM_04415

17. UDP-glucuronate C-4'' decarboxylase, EC 1.1.1.305
   NAD(1-) + UDP-alpha-D-glucuronate(3-) => carbon dioxide + NADH(2-) + UDP-beta-L-threo-pentopyranos-4-ulose(2-)  (cytosol)
   Genes: DFKJHPJM_01459

18. UDP-4''-ketopentose:UDP-4-amino-4-deoxy-L-arabinose aminotransferase, EC 2.6.1.87
   L-glutamate(1-) + UDP-beta-L-threo-pentopyranos-4-ulose(2-) <=> 2-oxoglutarate(2-) + UDP-4-amino-4-deoxy-beta-L-arabinopyranose(1-)  (cytosol)
   Genes: DFKJHPJM_01461

19. UDP-L-Ara4N formyltransferase, EC 2.1.2.13
   (6R)-10-formyltetrahydrofolate(2-) + UDP-4-amino-4-deoxy-beta-L-arabinopyranose(1-) => hydron + (6S)-5,6,7,8-tetrahydrofolate(2-) + UDP-4-deoxy-4-formamido-beta-L-arabinopyranose(2-)  (cytosol)
   Genes: DFKJHPJM_01459

20. undecaprenyl phosphate transport (cytoplasm to periplasm)
   ditrans,polycis-undecaprenyl phosphate(2-) [periplasm] => ditrans,polycis-undecaprenyl phosphate(2-) [cytosol]

21. KDO(2)-lipid IV A transport via ABC system (periplasm to extracellular)
   ATP(4-) [cytosol] + water [cytosol] + (KDO)2-lipid IVA(6-) [periplasm] => ADP(3-) [cytosol] + hydron [cytosol] + (KDO)2-lipid IVA(6-) [extracellular space] + hydrogenphosphate [cytosol]
   Genes: DFKJHPJM_03919 and DFKJHPJM_03920 and DFKJHPJM_00539 and DFKJHPJM_00537 and DFKJHPJM_00538 and DFKJHPJM_03702 and DFKJHPJM_03075

22. 3-hydroxybenzoyl-CoA thioesterase
   3-hydroxybenzoyl-CoA(4-) + water => 3-hydroxybenzoic acid + coenzyme A(4-)  (cytosol)
   Genes: DFKJHPJM_03120